One subsystem of 2015_07_20_model (marichards/methanococcus), a genome-scale metabolic model of an organism or community that the file does not name: 9 reactions and 8 genes.

- NADP + Prephenate -> CO2 + NADPH + p-hydroxyphenylpyruvate in the cytosol. Prephenate:NADP+ oxidoreductase(decarboxylating) (EC 1.3.1.13, 1.3.1.43), encoded by mmp1514.
- ATP + Shikimate <-> ADP + 3-phosphoshikimate in the cytosol. ATP:shikimate 3-phosphotransferase (EC 2.7.1.71), encoded by mmp0320.
- Phosphoenolpyruvate + 3-phosphoshikimate <-> H + Phosphate + 5-O-1-Carboxyvinyl-3-phosphoshikimate in the cytosol. Phosphoenolpyruvate:3-phosphoshikimate (EC 2.5.1.19), encoded by mmp1205.
- 5-O-1-Carboxyvinyl-3-phosphoshikimate -> H + Phosphate + Chorismate in the cytosol. 5-O-(1-Carboxyvinyl)-3-phosphoshikimate phosphate-lyase (EC 4.2.3.5), encoded by mmp1333.
- NADP + Shikimate <-> H + NADPH + 3-Dehydroshikimate in the cytosol. Shikimate:NADP+ 5-oxidoreductase (EC 1.1.1.25, 1.1.1.282), encoded by mmp0936.
- NAD + Prephenate -> CO2 + NADH + p-hydroxyphenylpyruvate in the cytosol. Prephenate:NAD+ oxidoreductase(decarboxylating) (EC 1.3.1.12, 1.3.1.43, 1.3.1.52), encoded by mmp1514.
- H2O + Phosphoenolpyruvate + D-Erythrose4-phosphate -> H + DAHP + Phosphate in the cytosol. Phosphoenolpyruvate:D-erythrose-4-phosphate (EC 2.5.1.54, 4.1.2.15), encoded by mmp1528.
- DAHP -> H + 5-Dehydroquinate + Phosphate in the cytosol. 2-Dehydro-3-deoxy-D-arabino-heptonate 7-phosphate phosphate-lyase (EC 4.2.3.4, 4.6.1.3), encoded by mmp0006.
- 5-Dehydroquinate -> H2O + 3-Dehydroshikimate in the cytosol. 3-Dehydroquinate hydro-lyase (EC 4.2.1.10), encoded by mmp1394.

Genes: mmp0006, mmp1394, mmp1333, mmp1205, mmp1514, mmp0320, mmp0936, mmp1528

Subsystem: Chorismate Synthesis